One subsystem of v4.1.2 (Halion1/dFBA-Y.lipo), a genome-scale metabolic model of Yarrowia lipolytica: 138 reactions and 97 genes (part 1 of 2).

- D-erythrose 4-phosphate + H2O + phosphoenolpyruvate → 7-phospho-2-dehydro-3-deoxy-D-arabino-heptonic acid + phosphate in the mitochondrion. 2-deoxy-D-arabino-heptulosonate 7-phosphate synthetase (EC 2.5.1.54), encoded by YALI0B20020g or YALI0C06952g.
- H2O + oxaloacetate + propionyl-CoA → 2-methylcitrate + CoA + H+ in the mitochondrion. 2-methylcitrate synthase (EC 2.3.3.1), encoded by YALI0E00638g or YALI0E02684g. PMID 16332871.
- (2S)-2-isopropyl-3-oxosuccinate + H+ → 4-methyl-2-oxopentanoate + CO2 in the mitochondrion. 2-oxo-4-methyl-3-carboxypentanoate decarboxylation (EC 2.6.1.42), encoded by YALI0D01265g. Reaction included due to orthology and bidirectional BLAST with S. cerevisiae gene, added by getModelFromHomology
- 2-oxoglutarate + L-leucine ⇌ 4-methyl-2-oxopentanoate + L-glutamate in the mitochondrion. leucine transaminase (EC 2.6.1.42), encoded by YALI0D01265g. PMID 8798704. Reaction included due to orthology and bidirectional BLAST with S. cerevisiae gene, added by getModelFromHomology
- 2-acetamido-5-oxopentanoate + L-glutamate → 2-oxoglutarate + N(2)-acetyl-L-ornithine in the mitochondrion. acteylornithine transaminase (EC 2.6.1.11), encoded by YALI0D22847g. Reaction included due to orthology and bidirectional BLAST with S. cerevisiae gene, added by getModelFromHomology
- 2-oxoglutarate + L-isoleucine ⇌ (S)-3-methyl-2-oxopentanoate + L-glutamate in the mitochondrion. isoleucine transaminase (EC 2.6.1.42), encoded by YALI0D01265g. PMID 8798704. Reaction included due to orthology and bidirectional BLAST with S. cerevisiae gene, added by getModelFromHomology
- L-glutamate + oxaloacetate → 2-oxoglutarate + L-aspartate in the mitochondrion. aspartate transaminase (EC 2.6.1.1), encoded by YALI0B02178g or YALI0F29337g. PMID 1482685. Reaction included due to orthology with S. cerevisiae gene
- 2-oxoglutarate + L-alanine ⇌ L-glutamate + pyruvate in the mitochondrion. L-alanine transaminase (EC 2.6.1.2), encoded by YALI0D06325g. Reaction included due to orthology and bidirectional BLAST with S. cerevisiae gene, added by getModelFromHomology
- acetyl-CoA + L-glutamate → CoA + H+ + N-acetyl-L-glutamate in the mitochondrion. N-acteylglutamate synthase (EC 2.3.1.1, 2.3.1.35), encoded by YALI0E13057g. Reaction included due to bidirectional BLAST with S. cerevisiae gene, added by getModelFromHomology
- ATP + N-acetyl-L-glutamate → ADP + N-acetyl-L-gamma-glutamyl phosphate in the mitochondrion. acetylglutamate kinase (EC 1.2.1.38, 2.7.2.8), encoded by YALI0B17666g. Reaction included due to orthology and bidirectional BLAST with S. cerevisiae gene, added by getModelFromHomology
- H+ + N-acetyl-L-gamma-glutamyl phosphate + NADPH → 2-acetamido-5-oxopentanoate + NADP(+) + phosphate in the mitochondrion. N-acetyl-g-glutamyl-phosphate reductase (EC 1.2.1.38, 2.7.2.8), encoded by YALI0B17666g. Reaction included due to orthology and bidirectional BLAST with S. cerevisiae gene, added by getModelFromHomology
- isocitrate + NADP(+) → 2-oxoglutarate + CO2 + NADPH in the mitochondrion. isocitrate dehydrogenase (EC 1.1.1.42), encoded by YALI0F04095g. PMID 1989987, 8099357. Reaction included due to bidirectional BLAST with S. cerevisiae gene, added by getModelFromHomology
- 2-oxoglutarate + erythro-4-hydroxy-L-glutamic acid → L-glutamate + 4-hydroxy-2-oxoglutarate in the mitochondrion. L-erythro-4-hydroxyglutamate:2-oxoglutarate aminotransferase (EC 2.6.1.1), encoded by YALI0B02178g or YALI0F29337g. Reaction included due to orthology with S. cerevisiae gene
- L-glutamate + N(2)-acetyl-L-ornithine → N-acetyl-L-glutamate + ornithine in the mitochondrion. ornithine transacetylase (EC 2.3.1.1, 2.3.1.35), encoded by YALI0E13057g. Reaction included due to bidirectional BLAST with S. cerevisiae gene, added by getModelFromHomology
- 2-oxoglutarate + L-valine ⇌ 3-methyl-2-oxobutanoate + L-glutamate in the mitochondrion. valine transaminase, mitochondiral (EC 2.6.1.42), encoded by YALI0D01265g. PMID 9748245. Reaction included due to orthology and bidirectional BLAST with S. cerevisiae gene, added by getModelFromHomology
- 3-methyl-2-oxobutanoate + acetyl-CoA + H2O → CoA + H+ + 2-isopropylmalate in the mitochondrion. 2-isopropylmalate synthase (EC 2.3.3.13), encoded by YALI0B07447g. PMID 6090272. Reaction included due to bidirectional BLAST with S. cerevisiae gene, added by getModelFromHomology
- 2-oxoglutarate + acetyl-CoA + H2O → CoA + H+ + homocitrate in the mitochondrion. homocitrate synthase (EC 2.3.3.14), encoded by YALI0F31075g. Reaction included due to orthology and bidirectional BLAST with S. cerevisiae gene, added by getModelFromHomology
- homocitrate ⇌ but-1-ene-1,2,4-tricarboxylic acid + H2O in the mitochondrion. 2-methylcitrate dehydratase (EC 4.2.1.36), encoded by YALI0E02728g. PMID 5908136. Reaction included due to orthology and bidirectional BLAST with S. cerevisiae gene, added by getModelFromHomology
- but-1-ene-1,2,4-tricarboxylic acid + H2O ⇌ homoisocitrate in the mitochondrion. homoacontinate hydratase (EC 4.2.1.36), encoded by YALI0E02728g. PMID 2507177. Reaction included due to orthology and bidirectional BLAST with S. cerevisiae gene, added by getModelFromHomology
- homoisocitrate + NAD → 2-oxoadipic acid + CO2 + H+ + NADH in the mitochondrion. homoisocitrate dehydrogenase (EC 1.1.1.87), encoded by YALI0D10593g. PMID 10714900. Reaction included due to orthology and bidirectional BLAST with S. cerevisiae gene, added by getModelFromHomology
- 2-oxobutanoate + H+ + pyruvate → (S)-2-acetyl-2-hydroxybutanoate + CO2 in the mitochondrion. 2-aceto-2-hydroxybutanoate synthase (EC 2.2.1.6), encoded by YALI0C00253g or (YALI0C09636g and YALI0C00253g). PMID 8972574. Reaction included due to orthology and bidirectional BLAST with S. cerevisiae gene, added by getModelFromHomology, manual curated grRules
- (S)-2-acetyl-2-hydroxybutanoate + H+ + NADPH → (2R,3R)-2,3-dihydroxy-3-methylpentanoate + NADP(+) in the mitochondrion. ketol-acid reductoisomerase (2-aceto-2-hydroxybutanoate) (EC 1.1.1.86), encoded by YALI0D03135g. PMID 3027658. Reaction included due to orthology and bidirectional BLAST with S. cerevisiae gene, added by getModelFromHomology
- (2R,3R)-2,3-dihydroxy-3-methylpentanoate → (S)-3-methyl-2-oxopentanoate + H2O in the mitochondrion. dihydroxy-acid dehydratase (2,3-dihydroxy-3-methylpentanoate) (EC 4.2.1.9), encoded by YALI0C23408g. PMID 14576278. Reaction included due to orthology and bidirectional BLAST with S. cerevisiae gene, added by getModelFromHomology
- H+ + 2 pyruvate → 2-acetyllactic acid + CO2 in the mitochondrion. acetolactate synthase (EC 2.2.1.6), encoded by YALI0C00253g or (YALI0C09636g and YALI0C00253g). PMID 8972574. Reaction included due to orthology and bidirectional BLAST with S. cerevisiae gene, added by getModelFromHomology, manual curated grRules
- 2-acetyllactic acid + H+ + NADPH → (R)-2,3-dihydroxy-3-methylbutanoate + NADP(+) in the mitochondrion. acetohydroxy acid isomeroreductase (EC 1.1.1.86), encoded by YALI0D03135g. PMID 8972574. Reaction included due to orthology and bidirectional BLAST with S. cerevisiae gene, added by getModelFromHomology
- (R)-2,3-dihydroxy-3-methylbutanoate → 3-methyl-2-oxobutanoate + H2O in the mitochondrion. dihydroxy-acid dehydratase (2,3-dihydroxy-3-methylbutanoate) (EC 4.2.1.9), encoded by YALI0C23408g. PMID 14576278. Reaction included due to orthology and bidirectional BLAST with S. cerevisiae gene, added by getModelFromHomology
- (2R,3S)-3-isopropylmalate ⇌ 2-isopropylmaleic acid + H2O in the cytoplasm. 3-isopropylmalate dehydratase (EC 4.2.1.33), encoded by YALI0B01364g. PMID 3071717. Reaction included due to orthology and bidirectional BLAST with S. cerevisiae gene, added by getModelFromHomology
- 2-isopropylmaleic acid + H2O ⇌ 2-isopropylmalate in the cytoplasm. 2-isopropylmalate hydratase (EC 4.2.1.33), encoded by YALI0B01364g. PMID 3071717. Reaction included due to orthology and bidirectional BLAST with S. cerevisiae gene, added by getModelFromHomology
- (2R,3S)-3-isopropylmalate + NAD → (2S)-2-isopropyl-3-oxosuccinate + H+ + NADH in the cytoplasm. 3-isopropylmalate dehydrogenase (EC 1.1.1.85), encoded by YALI0C00407g. PMID 6297759. Identified by MENECO to produce biomass components
- (2S)-2-isopropyl-3-oxosuccinate + H+ → 4-methyl-2-oxopentanoate + CO2 in the cytoplasm. 2-oxo-4-methyl-3-carboxypentanoate decarboxylation (EC 2.6.1.42), encoded by YALI0F19910g. Reaction included due to orthology and bidirectional BLAST with S. cerevisiae gene, added by getModelFromHomology
- 2-oxoglutarate + L-leucine ⇌ 4-methyl-2-oxopentanoate + L-glutamate in the cytoplasm. leucine transaminase (EC 2.6.1.42), encoded by YALI0F19910g. PMID 9748245. Reaction included due to orthology and bidirectional BLAST with S. cerevisiae gene, added by getModelFromHomology
- 2-oxoadipic acid + L-glutamate ⇌ 2-oxoglutarate + L-2-aminoadipate in the cytoplasm. 2-aminoadipate transaminase (EC 2.6.1.39, 2.6.1.57, 2.6.1.7), encoded by YALI0E08360g or YALI0E20977g or YALI0E28787g. PMID 10714900, 19342587. Reaction included due to orthology and bidirectional BLAST with S. cerevisiae gene, added by getModelFromHomology
- 2-oxoglutarate + L-aspartate ⇌ L-glutamate + oxaloacetate in the cytoplasm. aspartate transaminase (EC 2.6.1.1), encoded by YALI0B02178g or YALI0F29337g. PMID 1859361. Reaction included due to bidirectional BLAST with S. cerevisiae gene, added by getModelFromHomology
- ATP + L-glutamate → ADP + L-gamma-glutamyl phosphate in the cytoplasm. glutamate 5-kinase (EC 2.7.2.11), encoded by YALI0A19206g. Reaction included due to orthology and bidirectional BLAST with S. cerevisiae gene, added by getModelFromHomology
- H+ + L-gamma-glutamyl phosphate + NADPH → L-glutamic 5-semialdehyde + NADP(+) + phosphate in the cytoplasm. glutamate-5-semialdehyde dehydrogenase (EC 1.2.1.41), encoded by YALI0E30481g. Reaction included due to orthology and bidirectional BLAST with S. cerevisiae gene, added by getModelFromHomology
- isocitrate + NADP(+) → 2-oxoglutarate + CO2 + NADPH in the cytoplasm. isocitrate dehydrogenase (NADP) (EC 1.1.1.42), encoded by YALI0F04095g. PMID 9175438. Reaction included due to orthology and bidirectional BLAST with S. cerevisiae gene, added by getModelFromHomology
- 2-oxoglutarate + H+ + L-glutamine + NADH → 2 L-glutamate + NAD in the cytoplasm. glutamate synthase (NADH2) (EC 1.4.1.14), encoded by YALI0B19998g. PMID 9657994. Reaction included due to orthology and bidirectional BLAST with S. cerevisiae gene, added by getModelFromHomology
- ammonium + ATP + L-glutamate → ADP + H+ + L-glutamine + phosphate in the cytoplasm. glutamine synthetase (EC 6.3.1.2), encoded by YALI0F00506g. PMID 9611819. Reaction included due to bidirectional BLAST with S. cerevisiae gene, added by getModelFromHomology
- chorismate + L-glutamine → anthranilate + H+ + L-glutamate + pyruvate in the cytoplasm. anthranilate synthase (EC 4.1.3.27), encoded by YALI0E14751g and YALI0D11110g. PMID 8001582. Reaction included due to orthology and bidirectional BLAST with S. cerevisiae gene, added by getModelFromHomology
- anthranilate + PRPP → diphosphate + N-(5-phospho-beta-D-ribosyl)anthranilate in the cytoplasm. anthranilate phosphoribosyltransferase (EC 2.4.2.18), encoded by YALI0D27170g. Reaction included due to orthology and bidirectional BLAST with S. cerevisiae gene, added by getModelFromHomology
- N-(5-phospho-beta-D-ribosyl)anthranilate → 1-(2-carboxyphenylamino)-1-deoxy-D-ribulose 5-phosphate in the cytoplasm. phosphoribosylanthranilate isomerase (EC 5.3.1.24), encoded by YALI0B07667g. PMID 348687. Reaction included due to bidirectional BLAST with S. cerevisiae gene, added by getModelFromHomology
- 1-(2-carboxyphenylamino)-1-deoxy-D-ribulose 5-phosphate + H+ → 1-C-(indol-3-yl)glycerol 3-phosphate + CO2 + H2O in the cytoplasm. indole-3-glycerol-phosphate synthase (EC 4.1.1.48, 4.1.3.27), encoded by YALI0D11110g. PMID 6323449. Reaction included due to orthology and bidirectional BLAST with S. cerevisiae gene, added by getModelFromHomology
- 1-C-(indol-3-yl)glycerol 3-phosphate + L-serine → glyceraldehyde 3-phosphate + H2O + L-tryptophan in the cytoplasm. tryptophan synthase (indoleglycerol phosphate) (EC 4.2.1.20), encoded by YALI0F24893g. PMID 6342605. Reaction included due to orthology and bidirectional BLAST with S. cerevisiae gene, added by getModelFromHomology
- D-fructose 1,6-bisphosphate ⇌ dihydroxyacetone phosphate + glyceraldehyde 3-phosphate in the cytoplasm. fructose-bisphosphate aldolase (EC 4.1.2.13), encoded by YALI0E26004g. PMID 8435847. Reaction included due to orthology and bidirectional BLAST with S. cerevisiae gene, added by getModelFromHomology
- D-fructose 1-phosphate ⇌ D-glyceraldehyde + dihydroxyacetone phosphate in the cytoplasm. D-fructose 1-phosphate D-glyceraldehyde-3-phosphate-lyase (EC 4.1.2.13), encoded by YALI0E26004g. Reaction included due to orthology and bidirectional BLAST with S. cerevisiae gene, added by getModelFromHomology
- sedoheptulose 1,7-bisphosphate ⇌ D-erythrose 4-phosphate + dihydroxyacetone phosphate in the cytoplasm. sedoheptulose 1,7-bisphosphate D-glyceraldehyde-3-phosphate-lyase (EC 4.1.2.13), encoded by YALI0E26004g. Reaction included due to orthology and bidirectional BLAST with S. cerevisiae gene, added by getModelFromHomology
- D-erythrose 4-phosphate + H2O + phosphoenolpyruvate → 7-phospho-2-dehydro-3-deoxy-D-arabino-heptonic acid + phosphate in the cytoplasm. 3-deoxy-D-arabino-heptulosonate 7-phosphate synthetase (EC 2.5.1.54), encoded by YALI0B20020g or YALI0C06952g. PMID 2880280. Reaction included due to orthology and bidirectional BLAST with S. cerevisiae gene, added by getModelFromHomology
- 7-phospho-2-dehydro-3-deoxy-D-arabino-heptonic acid → 3-dehydroquinate + phosphate in the cytoplasm. 3-dehydroquinate synthase (EC 1.1.1.25, 2.5.1.19, 2.7.1.71, 4.2.1.10, 4.2.3.4), encoded by YALI0F12639g. PMID 6355828. Reaction included due to orthology and bidirectional BLAST with S. cerevisiae gene, added by getModelFromHomology
- 3-dehydroquinate → 3-dehydroshikimate + H2O in the cytoplasm. 3-dehydroquinate dehydratase (EC 1.1.1.25, 2.5.1.19, 2.7.1.71, 4.2.1.10, 4.2.3.4), encoded by YALI0F12639g. Reaction included due to orthology and bidirectional BLAST with S. cerevisiae gene, added by getModelFromHomology
- 3-dehydroshikimate + H+ + NADPH → NADP(+) + shikimate in the cytoplasm. shikimate dehydrogenase (EC 1.1.1.25, 2.5.1.19, 2.7.1.71, 4.2.1.10, 4.2.3.4), encoded by YALI0F12639g. PMID 6355828. Reaction included due to orthology and bidirectional BLAST with S. cerevisiae gene, added by getModelFromHomology
- ATP + shikimate → 3-phosphoshikimic acid + ADP + H+ in the cytoplasm. shikimate kinase (EC 1.1.1.25, 2.5.1.19, 2.7.1.71, 4.2.1.10, 4.2.3.4), encoded by YALI0F12639g. PMID 6355828. Reaction included due to orthology and bidirectional BLAST with S. cerevisiae gene, added by getModelFromHomology
- 3-phosphoshikimic acid + phosphoenolpyruvate → 5-O-(1-carboxyvinyl)-3-phosphoshikimic acid + phosphate in the cytoplasm. 3-phosphoshikimate 1-carboxyvinyltransferase (EC 1.1.1.25, 2.5.1.19, 2.7.1.71, 4.2.1.10, 4.2.3.4), encoded by YALI0F12639g. PMID 6355828. Reaction included due to orthology and bidirectional BLAST with S. cerevisiae gene, added by getModelFromHomology
- 5-O-(1-carboxyvinyl)-3-phosphoshikimic acid → chorismate + phosphate in the cytoplasm. chorismate synthase (EC 4.2.3.5), encoded by YALI0D17930g. PMID 8971708. Reaction included due to orthology and bidirectional BLAST with S. cerevisiae gene, added by getModelFromHomology
- chorismate → prephenate in the cytoplasm. chorismate mutase (EC 5.4.99.5), encoded by YALI0E17479g. PMID 3027508. Reaction included due to orthology and bidirectional BLAST with S. cerevisiae gene, added by getModelFromHomology
- H+ + prephenate → CO2 + H2O + keto-phenylpyruvate in the cytoplasm. prephenate dehydratase (EC 4.2.1.51), encoded by YALI0B17336g. PMID 7502583. Reaction included due to orthology with S. cerevisiae gene, added by getModelFromHomology
- 2-oxoglutarate + L-phenylalanine ⇌ keto-phenylpyruvate + L-glutamate in the cytoplasm. phenylalanine transaminase (EC 2.6.1.39, 2.6.1.57), encoded by YALI0E20977g. PMID 9491082, 9491083. Reaction included due to orthology and bidirectional BLAST with S. cerevisiae gene, added by getModelFromHomology
- 3-(imidazol-4-yl)-2-oxopropyl dihydrogen phosphate + L-glutamate → 2-oxoglutarate + L-histidinol phosphate in the cytoplasm. histidinol-phosphate transaminase (EC 2.6.1.9), encoded by YALI0E01254g. Reaction included due to orthology and bidirectional BLAST with S. cerevisiae gene, added by getModelFromHomology
- 2-oxoglutarate + L-isoleucine ⇌ (S)-3-methyl-2-oxopentanoate + L-glutamate in the cytoplasm. isoleucine transaminase (EC 2.6.1.42), encoded by YALI0F19910g. PMID 8798704. Reaction included due to orthology and bidirectional BLAST with S. cerevisiae gene, added by getModelFromHomology
- 3-phospho-hydroxypyruvate + L-glutamate → 2-oxoglutarate + 3-phospho-serine in the cytoplasm. phosphoserine transaminase (EC 2.6.1.52), encoded by YALI0F06468g. PMID 8017107. Reaction included due to orthology and bidirectional BLAST with S. cerevisiae gene, added by getModelFromHomology
- 2-oxoglutarate + erythro-4-hydroxy-L-glutamic acid → L-glutamate + 4-hydroxy-2-oxoglutarate in the cytoplasm. L-erythro-4-hydroxyglutamate:2-oxoglutarate aminotransferase (EC 2.6.1.1), encoded by YALI0B02178g or YALI0F29337g. Reaction included due to bidirectional BLAST with S. cerevisiae gene, added by getModelFromHomology
- H+ + L-allysine + L-glutamate + NADPH → H2O + L-saccharopine + NADP(+) in the cytoplasm. saccharopine dehydrogenase (NADP, L-glutamate forming) (EC 1.5.1.10), encoded by YALI0D22891g. PMID 3123231. Reaction included due to orthology and bidirectional BLAST with S. cerevisiae gene, added by getModelFromHomology
- H2O + L-saccharopine + NAD → 2-oxoglutarate + H+ + L-lysine + NADH in the cytoplasm. saccharopine dehydrogenase (NAD, L-lysine forming) (EC 1.5.1.7), encoded by YALI0B15444g. PMID 3928261. Reaction included due to orthology and bidirectional BLAST with S. cerevisiae gene, added by getModelFromHomology
- 2-oxoglutarate + L-tryptophan → indole-3-pyruvate + L-glutamate in the cytoplasm. tryptophan transaminase (EC 2.6.1.39, 2.6.1.57), encoded by YALI0E20977g. PMID 9491082, 9491083. Reaction included due to orthology and bidirectional BLAST with S. cerevisiae gene, added by getModelFromHomology
- 3-(4-hydroxyphenyl)pyruvate + L-glutamate ⇌ 2-oxoglutarate + L-tyrosine in the cytoplasm. tyrosine transaminase (EC 2.6.1.39, 2.6.1.57), encoded by YALI0E20977g. PMID 9491082, 9491083. Reaction included due to orthology and bidirectional BLAST with S. cerevisiae gene, added by getModelFromHomology
- 2-oxoglutarate + L-valine ⇌ 3-methyl-2-oxobutanoate + L-glutamate in the cytoplasm. valine transaminase (EC 2.6.1.42), encoded by YALI0F19910g. PMID 9748245. Reaction included due to orthology and bidirectional BLAST with S. cerevisiae gene, added by getModelFromHomology
- 3-methyl-2-oxobutanoate + acetyl-CoA + H2O → 2-isopropylmalate + CoA + H+ in the cytoplasm. 2-isopropylmalate synthase (EC 2.3.3.13), encoded by YALI0B07447g. PMID 6090272. Reaction included due to bidirectional BLAST with S. cerevisiae gene, added by getModelFromHomology
- 3-phospho-serine + H2O → L-serine + phosphate in the cytoplasm. phosphoserine phosphatase (L-serine) (EC 3.1.3.3), encoded by YALI0B20438g. PMID 1326413. Reaction included due to orthology and bidirectional BLAST with S. cerevisiae gene, added by getModelFromHomology

Subsystem: Biosynthesis of amino acids